One subsystem of AGORA2 Lactobacillus jensenii 27 2 CHN, a genome-scale metabolic model of Lactobacillus jensenii 27 2 CHN, version 2.01: 3 reactions and 2 genes.
Reactions are grouped by the subsystem they have in other AGORA2 strains.

1. Dimethylallyltranstransferase, EC 2.5.1.1
   Dimethylallyl diphosphate + Isopentenyl diphosphate → Geranyl diphosphate + Diphosphate  (cytoplasm)
   Genes: HMPREF0525_RS03965 and unknown genes

2. Geranyltranstransferase, EC 2.5.1.10
   Geranyl diphosphate + Isopentenyl diphosphate → Farnesyl diphosphate + Diphosphate  (cytoplasm)
   Genes: (unknown gene and HMPREF0525_RS03965 and unknown genes or HMPREF0525_RS03965

3. Farnesyltranstransferase (Trans, Trans, Cis-Geranylgeranyl Diphosphate-Generating), EC 2.5.1.-
   Farnesyl diphosphate + Isopentenyl diphosphate → Diphosphate + trans,trans,cis-Geranylgeranyl diphosphate  (cytoplasm)
   Genes: HMPREF0525_RS03655

Genes: HMPREF0525_RS03965, HMPREF0525_RS03655

Subsystem: Cholesterol metabolism